1-phosphatidylinositol 4,5-bisphosphate phosphodiesterase epsilon-1 (gene PLCE1, UniProt Q9P212, HMDBP04456, locus 10q23); also called PLC-epsilon-1, Pancreas-enriched phospholipase C, Phosphoinositide phospholipase C-epsilon-1, Phospholipase C-epsilon-1 (part 3 of 3)

Organism: Homo sapiens

Associated metabolites
DG(22:5(4Z,7Z,10Z,13Z,16Z)/18:0/0:0); DG(22:5(4Z,7Z,10Z,13Z,16Z)/18:1(11Z)/0:0); DG(22:5(4Z,7Z,10Z,13Z,16Z)/18:1(9Z)/0:0); DG(22:5(4Z,7Z,10Z,13Z,16Z)/18:2(9Z,12Z)/0:0); DG(22:5(4Z,7Z,10Z,13Z,16Z)/18:3(6Z,9Z,12Z)/0:0); DG(22:5(4Z,7Z,10Z,13Z,16Z)/18:3(9Z,12Z,15Z)/0:0); DG(22:5(4Z,7Z,10Z,13Z,16Z)/18:4(6Z,9Z,12Z,15Z)/0:0); DG(22:5(4Z,7Z,10Z,13Z,16Z)/20:0/0:0); DG(22:5(4Z,7Z,10Z,13Z,16Z)/20:1(11Z)/0:0); DG(22:5(4Z,7Z,10Z,13Z,16Z)/20:2(11Z,14Z)/0:0); DG(22:5(4Z,7Z,10Z,13Z,16Z)/20:3(5Z,8Z,11Z)/0:0); DG(22:5(4Z,7Z,10Z,13Z,16Z)/20:3(8Z,11Z,14Z)/0:0); DG(22:5(4Z,7Z,10Z,13Z,16Z)/20:4(5Z,8Z,11Z,14Z)/0:0); DG(22:5(4Z,7Z,10Z,13Z,16Z)/20:4(8Z,11Z,14Z,17Z)/0:0); DG(22:5(4Z,7Z,10Z,13Z,16Z)/20:5(5Z,8Z,11Z,14Z,17Z)/0:0); DG(22:5(4Z,7Z,10Z,13Z,16Z)/22:0/0:0); DG(22:5(4Z,7Z,10Z,13Z,16Z)/22:1(13Z)/0:0); DG(22:5(4Z,7Z,10Z,13Z,16Z)/22:2(13Z,16Z)/0:0); DG(22:5(4Z,7Z,10Z,13Z,16Z)/22:4(7Z,10Z,13Z,16Z)/0:0); DG(22:5(4Z,7Z,10Z,13Z,16Z)/22:5(4Z,7Z,10Z,13Z,16Z)/0:0); DG(22:5(4Z,7Z,10Z,13Z,16Z)/22:5(7Z,10Z,13Z,16Z,19Z)/0:0); DG(22:5(4Z,7Z,10Z,13Z,16Z)/22:6(4Z,7Z,10Z,13Z,16Z,19Z)/0:0); DG(22:5(4Z,7Z,10Z,13Z,16Z)/24:0/0:0); DG(22:5(4Z,7Z,10Z,13Z,16Z)/24:1(15Z)/0:0); DG(22:5(7Z,10Z,13Z,16Z,19Z)/14:0/0:0); DG(22:5(7Z,10Z,13Z,16Z,19Z)/14:1(9Z)/0:0); DG(22:5(7Z,10Z,13Z,16Z,19Z)/15:0/0:0); DG(22:5(7Z,10Z,13Z,16Z,19Z)/16:0/0:0); DG(22:5(7Z,10Z,13Z,16Z,19Z)/16:1(9Z)/0:0); DG(22:5(7Z,10Z,13Z,16Z,19Z)/18:0/0:0); DG(22:5(7Z,10Z,13Z,16Z,19Z)/18:1(11Z)/0:0); DG(22:5(7Z,10Z,13Z,16Z,19Z)/18:1(9Z)/0:0); DG(22:5(7Z,10Z,13Z,16Z,19Z)/18:2(9Z,12Z)/0:0); DG(22:5(7Z,10Z,13Z,16Z,19Z)/18:3(6Z,9Z,12Z)/0:0); DG(22:5(7Z,10Z,13Z,16Z,19Z)/18:3(9Z,12Z,15Z)/0:0); DG(22:5(7Z,10Z,13Z,16Z,19Z)/18:4(6Z,9Z,12Z,15Z)/0:0); DG(22:5(7Z,10Z,13Z,16Z,19Z)/20:0/0:0); DG(22:5(7Z,10Z,13Z,16Z,19Z)/20:1(11Z)/0:0); DG(22:5(7Z,10Z,13Z,16Z,19Z)/20:2(11Z,14Z)/0:0); DG(22:5(7Z,10Z,13Z,16Z,19Z)/20:3(5Z,8Z,11Z)/0:0); DG(22:5(7Z,10Z,13Z,16Z,19Z)/20:3(8Z,11Z,14Z)/0:0); DG(22:5(7Z,10Z,13Z,16Z,19Z)/20:4(5Z,8Z,11Z,14Z)/0:0); DG(22:5(7Z,10Z,13Z,16Z,19Z)/20:4(8Z,11Z,14Z,17Z)/0:0); DG(22:5(7Z,10Z,13Z,16Z,19Z)/20:5(5Z,8Z,11Z,14Z,17Z)/0:0); DG(22:5(7Z,10Z,13Z,16Z,19Z)/22:0/0:0); DG(22:5(7Z,10Z,13Z,16Z,19Z)/22:1(13Z)/0:0); DG(22:5(7Z,10Z,13Z,16Z,19Z)/22:2(13Z,16Z)/0:0); DG(22:5(7Z,10Z,13Z,16Z,19Z)/22:4(7Z,10Z,13Z,16Z)/0:0); DG(22:5(7Z,10Z,13Z,16Z,19Z)/22:5(4Z,7Z,10Z,13Z,16Z)/0:0); DG(22:5(7Z,10Z,13Z,16Z,19Z)/22:5(7Z,10Z,13Z,16Z,19Z)/0:0); DG(22:5(7Z,10Z,13Z,16Z,19Z)/22:6(4Z,7Z,10Z,13Z,16Z,19Z)/0:0); DG(22:5(7Z,10Z,13Z,16Z,19Z)/24:0/0:0); DG(22:5(7Z,10Z,13Z,16Z,19Z)/24:1(15Z)/0:0); DG(22:6(4Z,7Z,10Z,13Z,16Z,19Z)/14:0/0:0); DG(22:6(4Z,7Z,10Z,13Z,16Z,19Z)/14:1(9Z)/0:0); DG(22:6(4Z,7Z,10Z,13Z,16Z,19Z)/15:0/0:0); DG(22:6(4Z,7Z,10Z,13Z,16Z,19Z)/16:0/0:0); DG(22:6(4Z,7Z,10Z,13Z,16Z,19Z)/16:1(9Z)/0:0); DG(22:6(4Z,7Z,10Z,13Z,16Z,19Z)/18:0/0:0); DG(22:6(4Z,7Z,10Z,13Z,16Z,19Z)/18:1(11Z)/0:0); DG(22:6(4Z,7Z,10Z,13Z,16Z,19Z)/18:1(9Z)/0:0); DG(22:6(4Z,7Z,10Z,13Z,16Z,19Z)/18:2(9Z,12Z)/0:0); DG(22:6(4Z,7Z,10Z,13Z,16Z,19Z)/18:3(6Z,9Z,12Z)/0:0); DG(22:6(4Z,7Z,10Z,13Z,16Z,19Z)/18:3(9Z,12Z,15Z)/0:0); DG(22:6(4Z,7Z,10Z,13Z,16Z,19Z)/18:4(6Z,9Z,12Z,15Z)/0:0); DG(22:6(4Z,7Z,10Z,13Z,16Z,19Z)/20:0/0:0); DG(22:6(4Z,7Z,10Z,13Z,16Z,19Z)/20:1(11Z)/0:0); DG(22:6(4Z,7Z,10Z,13Z,16Z,19Z)/20:2(11Z,14Z)/0:0); DG(22:6(4Z,7Z,10Z,13Z,16Z,19Z)/20:3(5Z,8Z,11Z)/0:0); DG(22:6(4Z,7Z,10Z,13Z,16Z,19Z)/20:3(8Z,11Z,14Z)/0:0); DG(22:6(4Z,7Z,10Z,13Z,16Z,19Z)/20:4(5Z,8Z,11Z,14Z)/0:0); DG(22:6(4Z,7Z,10Z,13Z,16Z,19Z)/20:4(8Z,11Z,14Z,17Z)/0:0); DG(22:6(4Z,7Z,10Z,13Z,16Z,19Z)/20:5(5Z,8Z,11Z,14Z,17Z)/0:0); DG(22:6(4Z,7Z,10Z,13Z,16Z,19Z)/22:0/0:0); DG(22:6(4Z,7Z,10Z,13Z,16Z,19Z)/22:1(13Z)/0:0); DG(22:6(4Z,7Z,10Z,13Z,16Z,19Z)/22:2(13Z,16Z)/0:0); DG(22:6(4Z,7Z,10Z,13Z,16Z,19Z)/22:4(7Z,10Z,13Z,16Z)/0:0); DG(22:6(4Z,7Z,10Z,13Z,16Z,19Z)/22:5(4Z,7Z,10Z,13Z,16Z)/0:0); DG(22:6(4Z,7Z,10Z,13Z,16Z,19Z)/22:5(7Z,10Z,13Z,16Z,19Z)/0:0); DG(22:6(4Z,7Z,10Z,13Z,16Z,19Z)/22:6(4Z,7Z,10Z,13Z,16Z,19Z)/0:0); DG(22:6(4Z,7Z,10Z,13Z,16Z,19Z)/24:0/0:0); DG(22:6(4Z,7Z,10Z,13Z,16Z,19Z)/24:1(15Z)/0:0); DG(24:0/14:0/0:0); DG(24:0/14:1(9Z)/0:0); DG(24:0/15:0/0:0); DG(24:0/16:0/0:0); DG(24:0/16:1(9Z)/0:0); DG(24:0/18:0/0:0); DG(24:0/18:1(11Z)/0:0); DG(24:0/18:1(9Z)/0:0); DG(24:0/18:2(9Z,12Z)/0:0); DG(24:0/18:3(6Z,9Z,12Z)/0:0); DG(24:0/18:3(9Z,12Z,15Z)/0:0); DG(24:0/18:4(6Z,9Z,12Z,15Z)/0:0); DG(24:0/20:0/0:0); DG(24:0/20:1(11Z)/0:0); DG(24:0/20:2(11Z,14Z)/0:0); DG(24:0/20:3(5Z,8Z,11Z)/0:0); DG(24:0/20:3(8Z,11Z,14Z)/0:0); DG(24:0/20:4(5Z,8Z,11Z,14Z)/0:0); DG(24:0/20:4(8Z,11Z,14Z,17Z)/0:0); DG(24:0/20:5(5Z,8Z,11Z,14Z,17Z)/0:0); DG(24:0/22:0/0:0); DG(24:0/22:1(13Z)/0:0); DG(24:0/22:2(13Z,16Z)/0:0); DG(24:0/22:4(7Z,10Z,13Z,16Z)/0:0); DG(24:0/22:5(4Z,7Z,10Z,13Z,16Z)/0:0); DG(24:0/22:5(7Z,10Z,13Z,16Z,19Z)/0:0); DG(24:0/22:6(4Z,7Z,10Z,13Z,16Z,19Z)/0:0); DG(24:0/24:0/0:0); DG(24:0/24:1(15Z)/0:0); DG(24:1(15Z)/14:0/0:0); DG(24:1(15Z)/14:1(9Z)/0:0); DG(24:1(15Z)/15:0/0:0); DG(24:1(15Z)/16:0/0:0); DG(24:1(15Z)/16:1(9Z)/0:0); DG(24:1(15Z)/18:0/0:0); DG(24:1(15Z)/18:1(11Z)/0:0); DG(24:1(15Z)/18:1(9Z)/0:0); DG(24:1(15Z)/18:2(9Z,12Z)/0:0); DG(24:1(15Z)/18:3(6Z,9Z,12Z)/0:0); DG(24:1(15Z)/18:3(9Z,12Z,15Z)/0:0); DG(24:1(15Z)/18:4(6Z,9Z,12Z,15Z)/0:0); DG(24:1(15Z)/20:0/0:0); DG(24:1(15Z)/20:1(11Z)/0:0); DG(24:1(15Z)/20:2(11Z,14Z)/0:0); DG(24:1(15Z)/20:3(5Z,8Z,11Z)/0:0); DG(24:1(15Z)/20:3(8Z,11Z,14Z)/0:0); DG(24:1(15Z)/20:4(5Z,8Z,11Z,14Z)/0:0); DG(24:1(15Z)/20:4(8Z,11Z,14Z,17Z)/0:0); DG(24:1(15Z)/20:5(5Z,8Z,11Z,14Z,17Z)/0:0); DG(24:1(15Z)/22:0/0:0); DG(24:1(15Z)/22:1(13Z)/0:0); DG(24:1(15Z)/22:2(13Z,16Z)/0:0); DG(24:1(15Z)/22:4(7Z,10Z,13Z,16Z)/0:0); DG(24:1(15Z)/22:5(4Z,7Z,10Z,13Z,16Z)/0:0); DG(24:1(15Z)/22:5(7Z,10Z,13Z,16Z,19Z)/0:0); DG(24:1(15Z)/22:6(4Z,7Z,10Z,13Z,16Z,19Z)/0:0); DG(24:1(15Z)/24:0/0:0); DG(24:1(15Z)/24:1(15Z)/0:0); Calcium; Guanosine triphosphate; DG(O-16:0/18:0/0:0) (PMID 12486725); DG(O-18:0/2:0/0:0); DG(14:0/0:0/14:0); DG(14:0/0:0/15:0); DG(14:0/0:0/16:0); DG(14:0/0:0/18:0); DG(14:0/0:0/20:0); DG(14:0/0:0/22:0); DG(14:0/0:0/24:0); DG(14:0/0:0/14:1n5); DG(14:0/0:0/16:1n7); DG(14:0/0:0/18:1n7); DG(14:0/0:0/18:1n9); DG(14:0/0:0/20:1n9); DG(14:0/0:0/20:3n9); DG(14:0/0:0/22:1n9); DG(14:0/0:0/24:1n9); DG(14:0/0:0/18:2n6); DG(14:0/0:0/18:3n6); DG(14:0/0:0/20:2n6); DG(14:0/0:0/20:3n6); DG(14:0/0:0/20:4n6); DG(14:0/0:0/22:2n6); DG(14:0/0:0/22:4n6); DG(14:0/0:0/22:5n6); DG(14:0/0:0/18:3n3); DG(14:0/0:0/18:4n3); DG(14:0/0:0/20:4n3); DG(14:0/0:0/20:5n3); DG(14:0/0:0/22:5n3); DG(14:0/0:0/22:6n3); DG(15:0/0:0/15:0); DG(15:0/0:0/16:0); DG(15:0/0:0/18:0); DG(15:0/0:0/20:0); DG(15:0/0:0/22:0); DG(15:0/0:0/24:0); DG(15:0/0:0/14:1n5); DG(15:0/0:0/16:1n7); DG(15:0/0:0/18:1n7); DG(15:0/0:0/18:1n9); DG(15:0/0:0/20:1n9); DG(15:0/0:0/20:3n9); DG(15:0/0:0/22:1n9); DG(15:0/0:0/24:1n9); DG(15:0/0:0/18:2n6); DG(15:0/0:0/18:3n6); DG(15:0/0:0/20:2n6); DG(15:0/0:0/20:3n6); DG(15:0/0:0/20:4n6); DG(15:0/0:0/22:2n6); DG(15:0/0:0/22:4n6); DG(15:0/0:0/22:5n6); DG(15:0/0:0/18:3n3); DG(15:0/0:0/18:4n3); DG(15:0/0:0/20:4n3); DG(15:0/0:0/20:5n3); DG(15:0/0:0/22:5n3); DG(15:0/0:0/22:6n3); DG(16:0/0:0/18:0); DG(16:0/0:0/20:0); DG(16:0/0:0/22:0); DG(16:0/0:0/24:0); DG(16:0/0:0/14:1n5); DG(16:0/0:0/16:1n7); DG(16:0/0:0/18:1n7); DG(16:0/0:0/18:1n9); DG(16:0/0:0/20:1n9); DG(16:0/0:0/20:3n9); DG(16:0/0:0/22:1n9); DG(16:0/0:0/24:1n9); DG(16:0/0:0/18:2n6); DG(16:0/0:0/18:3n6); DG(16:0/0:0/20:2n6); DG(16:0/0:0/20:3n6); DG(16:0/0:0/20:4n6); DG(16:0/0:0/22:2n6); DG(16:0/0:0/22:4n6); DG(16:0/0:0/22:5n6); DG(16:0/0:0/18:3n3); DG(16:0/0:0/18:4n3); DG(16:0/0:0/20:4n3); DG(16:0/0:0/20:5n3); DG(16:0/0:0/22:5n3); DG(16:0/0:0/22:6n3); DG(18:0/0:0/18:0); DG(18:0/0:0/20:0); DG(18:0/0:0/22:0); DG(18:0/0:0/24:0); DG(18:0/0:0/14:1n5); DG(18:0/0:0/16:1n7); DG(18:0/0:0/18:1n7); DG(18:0/0:0/18:1n9); DG(18:0/0:0/20:1n9); DG(18:0/0:0/20:3n9); DG(18:0/0:0/22:1n9); DG(18:0/0:0/24:1n9); DG(18:0/0:0/18:2n6); DG(18:0/0:0/18:3n6); DG(18:0/0:0/20:2n6); DG(18:0/0:0/20:3n6); DG(18:0/0:0/20:4n6); DG(18:0/0:0/22:2n6); DG(18:0/0:0/22:4n6); DG(18:0/0:0/22:5n6); DG(18:0/0:0/18:3n3); DG(18:0/0:0/18:4n3); DG(18:0/0:0/20:4n3); DG(18:0/0:0/20:5n3); DG(18:0/0:0/22:5n3); DG(18:0/0:0/22:6n3); DG(20:0/0:0/20:0); DG(20:0/0:0/22:0); DG(20:0/0:0/24:0); DG(20:0/0:0/14:1n5); DG(20:0/0:0/16:1n7); DG(20:0/0:0/18:1n7); DG(20:0/0:0/18:1n9); DG(20:0/0:0/20:1n9); DG(20:0/0:0/20:3n9); DG(20:0/0:0/22:1n9); DG(20:0/0:0/24:1n9); DG(20:0/0:0/18:2n6); DG(20:0/0:0/18:3n6); DG(20:0/0:0/20:2n6); DG(20:0/0:0/20:3n6); DG(20:0/0:0/20:4n6); DG(20:0/0:0/22:2n6); DG(20:0/0:0/22:4n6); DG(20:0/0:0/22:5n6); DG(20:0/0:0/18:3n3); DG(20:0/0:0/18:4n3); DG(20:0/0:0/20:4n3); DG(20:0/0:0/20:5n3); DG(20:0/0:0/22:5n3); DG(20:0/0:0/22:6n3); DG(22:0/0:0/22:0); DG(22:0/0:0/24:0); DG(22:0/0:0/14:1n5); DG(22:0/0:0/16:1n7); DG(22:0/0:0/18:1n7); DG(22:0/0:0/18:1n9); DG(22:0/0:0/20:1n9); DG(22:0/0:0/20:3n9); DG(22:0/0:0/22:1n9); DG(22:0/0:0/24:1n9); DG(22:0/0:0/18:2n6); DG(22:0/0:0/18:3n6); DG(22:0/0:0/20:2n6); DG(22:0/0:0/20:3n6); DG(22:0/0:0/20:4n6); DG(22:0/0:0/22:2n6); DG(22:0/0:0/22:4n6); DG(22:0/0:0/22:5n6); DG(22:0/0:0/18:3n3); DG(22:0/0:0/18:4n3); DG(22:0/0:0/20:4n3); DG(22:0/0:0/20:5n3); DG(22:0/0:0/22:5n3); DG(22:0/0:0/22:6n3); DG(24:0/0:0/24:0); DG(24:0/0:0/14:1n5); DG(24:0/0:0/16:1n7); DG(24:0/0:0/18:1n7); DG(24:0/0:0/18:1n9); DG(24:0/0:0/20:1n9); DG(24:0/0:0/20:3n9); DG(24:0/0:0/22:1n9); DG(24:0/0:0/24:1n9); DG(24:0/0:0/18:2n6); DG(24:0/0:0/18:3n6); DG(24:0/0:0/20:2n6); DG(24:0/0:0/20:3n6); DG(24:0/0:0/20:4n6); DG(24:0/0:0/22:2n6); DG(24:0/0:0/22:4n6); DG(24:0/0:0/22:5n6); DG(24:0/0:0/18:3n3); DG(24:0/0:0/18:4n3); DG(24:0/0:0/20:4n3); DG(24:0/0:0/20:5n3); DG(24:0/0:0/22:5n3); DG(24:0/0:0/22:6n3); DG(14:1n5/0:0/14:1n5); DG(14:1n5/0:0/16:1n7); DG(14:1n5/0:0/18:1n7); DG(14:1n5/0:0/18:1n9); DG(14:1n5/0:0/20:1n9); DG(14:1n5/0:0/20:3n9); DG(14:1n5/0:0/22:1n9); DG(14:1n5/0:0/24:1n9); DG(14:1n5/0:0/18:2n6); DG(14:1n5/0:0/18:3n6); DG(14:1n5/0:0/20:2n6); DG(14:1n5/0:0/20:3n6); DG(14:1n5/0:0/20:4n6); DG(14:1n5/0:0/22:2n6); DG(14:1n5/0:0/22:4n6); DG(14:1n5/0:0/22:5n6); DG(14:1n5/0:0/18:3n3); DG(14:1n5/0:0/18:4n3); DG(14:1n5/0:0/20:4n3); DG(14:1n5/0:0/20:5n3); DG(14:1n5/0:0/22:5n3); DG(14:1n5/0:0/22:6n3); DG(16:1n7/0:0/16:1n7); DG(16:1n7/0:0/18:1n7); DG(16:1n7/0:0/18:1n9); DG(16:1n7/0:0/20:1n9); DG(16:1n7/0:0/20:3n9); DG(16:1n7/0:0/22:1n9); DG(16:1n7/0:0/24:1n9); DG(16:1n7/0:0/18:2n6); DG(16:1n7/0:0/18:3n6); DG(16:1n7/0:0/20:2n6); DG(16:1n7/0:0/20:3n6); DG(16:1n7/0:0/20:4n6); DG(16:1n7/0:0/22:2n6); DG(16:1n7/0:0/22:4n6); DG(16:1n7/0:0/22:5n6); DG(16:1n7/0:0/18:3n3); DG(16:1n7/0:0/18:4n3); DG(16:1n7/0:0/20:4n3); DG(16:1n7/0:0/20:5n3); DG(16:1n7/0:0/22:5n3); DG(16:1n7/0:0/22:6n3); DG(18:1n7/0:0/18:1n7); DG(18:1n7/0:0/18:1n9); DG(18:1n7/0:0/20:1n9); DG(18:1n7/0:0/20:3n9); DG(18:1n7/0:0/22:1n9); DG(18:1n7/0:0/24:1n9); DG(18:1n7/0:0/18:2n6); DG(18:1n7/0:0/18:3n6); DG(18:1n7/0:0/20:2n6); DG(18:1n7/0:0/20:3n6); DG(18:1n7/0:0/20:4n6); DG(18:1n7/0:0/22:2n6); DG(18:1n7/0:0/22:4n6); DG(18:1n7/0:0/22:5n6); DG(18:1n7/0:0/18:3n3); DG(18:1n7/0:0/18:4n3); DG(18:1n7/0:0/20:4n3); DG(18:1n7/0:0/20:5n3); DG(18:1n7/0:0/22:5n3); DG(18:1n7/0:0/22:6n3); DG(18:1n9/0:0/18:1n9); DG(18:1n9/0:0/20:1n9); DG(18:1n9/0:0/20:3n9); DG(18:1n9/0:0/22:1n9); DG(18:1n9/0:0/24:1n9); DG(18:1n9/0:0/18:2n6); DG(18:1n9/0:0/18:3n6); DG(18:1n9/0:0/20:2n6); DG(18:1n9/0:0/20:3n6); DG(18:1n9/0:0/20:4n6); DG(18:1n9/0:0/22:2n6); DG(18:1n9/0:0/22:4n6); DG(18:1n9/0:0/22:5n6); DG(18:1n9/0:0/18:3n3); DG(18:1n9/0:0/18:4n3); DG(18:1n9/0:0/20:4n3); DG(18:1n9/0:0/20:5n3); DG(18:1n9/0:0/22:5n3); DG(18:1n9/0:0/22:6n3); DG(20:1n9/0:0/20:1n9); DG(20:1n9/0:0/20:3n9); DG(20:1n9/0:0/22:1n9); DG(20:1n9/0:0/24:1n9); DG(20:1n9/0:0/18:2n6); DG(20:1n9/0:0/18:3n6); DG(20:1n9/0:0/20:2n6); DG(20:1n9/0:0/20:3n6); DG(20:1n9/0:0/20:4n6); DG(20:1n9/0:0/22:2n6); DG(20:1n9/0:0/22:4n6); DG(20:1n9/0:0/22:5n6); DG(20:1n9/0:0/18:3n3); DG(20:1n9/0:0/18:4n3); DG(20:1n9/0:0/20:4n3); DG(20:1n9/0:0/20:5n3); DG(20:1n9/0:0/22:5n3); DG(20:1n9/0:0/22:6n3); DG(20:3n9/0:0/20:3n9); DG(20:3n9/0:0/22:1n9); DG(20:3n9/0:0/24:1n9); DG(20:3n9/0:0/18:2n6); DG(20:3n9/0:0/18:3n6); DG(20:3n9/0:0/20:2n6); DG(20:3n9/0:0/20:3n6); DG(20:3n9/0:0/20:4n6); DG(20:3n9/0:0/22:2n6); DG(20:3n9/0:0/22:4n6); DG(20:3n9/0:0/22:5n6); DG(20:3n9/0:0/18:3n3); DG(20:3n9/0:0/18:4n3); DG(20:3n9/0:0/20:4n3); DG(20:3n9/0:0/20:5n3); DG(20:3n9/0:0/22:5n3); DG(20:3n9/0:0/22:6n3); DG(22:1n9/0:0/22:1n9); DG(22:1n9/0:0/24:1n9); DG(22:1n9/0:0/18:2n6); DG(22:1n9/0:0/18:3n6); DG(22:1n9/0:0/20:2n6); DG(22:1n9/0:0/20:3n6); DG(22:1n9/0:0/20:4n6); DG(22:1n9/0:0/22:2n6); DG(22:1n9/0:0/22:4n6); DG(22:1n9/0:0/22:5n6); DG(22:1n9/0:0/18:3n3); DG(22:1n9/0:0/18:4n3); DG(22:1n9/0:0/20:4n3); DG(22:1n9/0:0/20:5n3); DG(22:1n9/0:0/22:5n3); DG(22:1n9/0:0/22:6n3); DG(24:1n9/0:0/24:1n9); DG(24:1n9/0:0/18:2n6); DG(24:1n9/0:0/18:3n6); DG(24:1n9/0:0/20:2n6); DG(24:1n9/0:0/20:3n6); DG(24:1n9/0:0/20:4n6); DG(24:1n9/0:0/22:2n6); DG(24:1n9/0:0/22:4n6); DG(24:1n9/0:0/22:5n6); DG(24:1n9/0:0/18:3n3); DG(24:1n9/0:0/18:4n3); DG(24:1n9/0:0/20:4n3); DG(24:1n9/0:0/20:5n3); DG(24:1n9/0:0/22:5n3); DG(24:1n9/0:0/22:6n3); DG(18:2n6/0:0/18:2n6); DG(18:2n6/0:0/18:3n6); DG(18:2n6/0:0/20:2n6); DG(18:2n6/0:0/20:3n6); DG(18:2n6/0:0/20:4n6); DG(18:2n6/0:0/22:2n6); DG(18:2n6/0:0/22:4n6); DG(18:2n6/0:0/22:5n6); DG(18:2n6/0:0/18:3n3); DG(18:2n6/0:0/18:4n3); DG(18:2n6/0:0/20:4n3); DG(18:2n6/0:0/20:5n3); DG(18:2n6/0:0/22:5n3); DG(18:2n6/0:0/22:6n3); DG(18:3n6/0:0/18:3n6); DG(18:3n6/0:0/20:2n6); DG(18:3n6/0:0/20:3n6); DG(18:3n6/0:0/20:4n6); DG(18:3n6/0:0/22:2n6); DG(18:3n6/0:0/22:4n6); DG(18:3n6/0:0/22:5n6); DG(18:3n6/0:0/18:3n3); DG(18:3n6/0:0/18:4n3); DG(18:3n6/0:0/20:4n3); DG(18:3n6/0:0/20:5n3); DG(18:3n6/0:0/22:5n3); DG(18:3n6/0:0/22:6n3); DG(20:2n6/0:0/20:2n6); DG(20:2n6/0:0/20:3n6); DG(20:2n6/0:0/20:4n6); DG(20:2n6/0:0/22:2n6); DG(20:2n6/0:0/22:4n6); DG(20:2n6/0:0/22:5n6); DG(20:2n6/0:0/18:3n3); DG(20:2n6/0:0/18:4n3); DG(20:2n6/0:0/20:4n3); DG(20:2n6/0:0/20:5n3); DG(20:2n6/0:0/22:5n3); DG(20:2n6/0:0/22:6n3); DG(20:3n6/0:0/20:3n6); DG(20:3n6/0:0/20:4n6); DG(20:3n6/0:0/22:2n6); DG(20:3n6/0:0/22:4n6); DG(20:3n6/0:0/22:5n6); DG(20:3n6/0:0/18:3n3); DG(20:3n6/0:0/18:4n3); DG(20:3n6/0:0/20:4n3); DG(20:3n6/0:0/20:5n3); DG(20:3n6/0:0/22:5n3); DG(20:3n6/0:0/22:6n3); DG(20:4n6/0:0/20:4n6); DG(20:4n6/0:0/22:2n6); DG(20:4n6/0:0/22:4n6); DG(20:4n6/0:0/22:5n6); DG(20:4n6/0:0/18:3n3); DG(20:4n6/0:0/18:4n3); DG(20:4n6/0:0/20:4n3); DG(20:4n6/0:0/20:5n3); DG(20:4n6/0:0/22:5n3); DG(20:4n6/0:0/22:6n3); DG(22:2n6/0:0/22:2n6); DG(22:2n6/0:0/22:4n6); DG(22:2n6/0:0/22:5n6); DG(22:2n6/0:0/18:3n3); DG(22:2n6/0:0/18:4n3); DG(22:2n6/0:0/20:4n3); DG(22:2n6/0:0/20:5n3); DG(22:2n6/0:0/22:5n3); DG(22:2n6/0:0/22:6n3); DG(22:4n6/0:0/22:4n6); DG(22:4n6/0:0/22:5n6); DG(22:4n6/0:0/18:3n3); DG(22:4n6/0:0/18:4n3); DG(22:4n6/0:0/20:4n3); DG(22:4n6/0:0/20:5n3); DG(22:4n6/0:0/22:5n3); DG(22:4n6/0:0/22:6n3); DG(22:5n6/0:0/22:5n6); DG(22:5n6/0:0/18:3n3); DG(22:5n6/0:0/18:4n3); DG(22:5n6/0:0/20:4n3); DG(22:5n6/0:0/20:5n3); DG(22:5n6/0:0/22:5n3); DG(22:5n6/0:0/22:6n3); DG(18:3n3/0:0/18:3n3); DG(18:3n3/0:0/18:4n3); DG(18:3n3/0:0/20:4n3); DG(18:3n3/0:0/20:5n3); DG(18:3n3/0:0/22:5n3); DG(18:3n3/0:0/22:6n3); DG(18:4n3/0:0/18:4n3); DG(18:4n3/0:0/20:4n3); DG(18:4n3/0:0/20:5n3); DG(18:4n3/0:0/22:5n3); DG(18:4n3/0:0/22:6n3); DG(20:4n3/0:0/20:4n3); DG(20:4n3/0:0/20:5n3); DG(20:4n3/0:0/22:5n3); DG(20:4n3/0:0/22:6n3); DG(20:5n3/0:0/20:5n3); DG(20:5n3/0:0/22:5n3); DG(20:5n3/0:0/22:6n3); DG(22:5n3/0:0/22:5n3); DG(22:5n3/0:0/22:6n3); DG(22:6n3/0:0/22:6n3); Water; myo-Inositol 1,4,5-trisphosphate; Diacylglycerol

Gene Ontology
Biological process: phospholipase C-activating G-protein coupled receptor signaling pathway; regulation of cell growth; phospholipid metabolic process; cell proliferation; epidermal growth factor receptor signaling pathway; heart development; regulation of smooth muscle contraction; elevation of cytosolic calcium ion concentration; cytoskeleton organization; activation of MAPK activity; lipid catabolic process; regulation of Ras protein signal transduction; protein kinase C-activating G-protein coupled receptor signaling pathway; Ras protein signal transduction; diacylglycerol biosynthetic process; calcium-mediated signaling; regulation of G-protein coupled receptor protein signaling pathway; glomerulus development; inositol phosphate-mediated signaling
Cellular component: plasma membrane; cytosol; Golgi membrane
Component: cell part; intracellular
Function: cation binding; hydrolase activity, acting on ester bonds; phosphoric ester hydrolase activity; hydrolase activity; catalytic activity; calcium ion binding; lipase activity; phospholipase activity; binding; metal ion binding; phosphoric diester hydrolase activity; phospholipase c activity; phosphoinositide phospholipase c activity; enzyme regulator activity; nucleoside-triphosphatase regulator activity; gtpase regulator activity; guanyl-nucleotide exchange factor activity; ion binding
Molecular function: calcium ion binding; receptor signaling protein activity; Ras GTPase binding; phosphatidylinositol phospholipase C activity; guanyl-nucleotide exchange factor activity
Process: regulation of biological process; biological regulation; primary metabolic process; metabolic process; regulation of cellular process; signal transduction; lipid metabolic process; intracellular signaling pathway; signaling; signaling pathway; intracellular signal transduction; small gtpase mediated signal transduction

References
PMID 14702039, PMID 15489334, PMID 15164054, PMID 10819331, PMID 11022048, PMID 12444546, PMID 11022047, PMID 11395506, PMID 11715024, PMID 11877431, PMID 12721365, PMID 15157671, PMID 16293787, PMID 15558028, PMID 16537651, PMID 16483931, PMID 17086182